Phospholipid Biosynthesis CL(10:0/19:1(9Z)/10:0/19:1(9Z)) (SMP0566156)

Organism: Escherichia coli O26:H11 str. 11368
Category: Metabolite Pathway / Metabolic

Summary
Phospholipids are membrane components in E. coli. The major phospholipids of E. coli are phosphatidylethanolamine, phosphatidylglycerol, and cardiolipin. All phospholipids contain sn-glycerol-3-phosphate esterified with fatty acids at the sn-1 and sn-2 positions. The reaction starts from a glycerone phosphate (dihydroxyacetone phosphate) produced in glycolysis. The glycerone phosphate is transformed into an sn-glycerol 3-phosphate (glycerol 3 phosphate) by NADPH-driven glycerol-3-phosphate dehydrogenase. sn-Glycerol 3-phosphate is transformed to a 1-acyl-sn-glycerol 3-phosphate (lysophosphatidic acid). This can be achieved by an sn-glycerol-3-phosphate acyltransferase that interacts either with a long-chain acyl-CoA or with an acyl-[acp]. The 1-acyl-sn-glycerol 3-phosphate is transformed into a 1,2-diacyl-sn-glycerol 3-phosphate (phosphatidic acid) through a 1-acylglycerol-3-phosphate O-acyltransferase. This compound is then converted into a CPD-diacylglycerol through a CTP phosphatidate cytididyltransferase. CPD-diacylglycerol can be transformed either into an L-1-phosphatidylserine or an L-1-phosphatidylglycerol-phosphate through a phosphatidylserine synthase or a phosphatidylglycerophosphate synthase, respectively. The L-1-phosphatidylserine transforms into L-1-phosphatidylethanolamine through a phosphatidylserine decarboxylase. On the other hand, L-1-phosphatidylglycerol-phosphate gets transformed into an L-1-phosphatidyl-glycerol through a phosphatidylglycerophosphatase. These 2 products combine to produce a cardiolipin and an ethanolamine. The L-1 phosphatidyl-glycerol can also interact with cardiolipin synthase resulting in a glycerol and a cardiolipin.

References
PMID 8041620, PMID 9278503, PMID 16738553, PMID 10074094, PMID 6251087, PMID 6997313, PMID 1557036, PMID 2995358, PMID 2002065, PMID 9205837, PMID 3042771, PMID 7610040, PMID 3003065, PMID 8195097, PMID 9097040, PMID 2846511, PMID 8940025